Ubiquinone and other terpenoid-quinone biosynthesis in Setaria italica
Subsystem of Setaria_italica_SEED_model (dengxiao01/model_contorl), a genome-scale metabolic model of Setaria italica. It holds 21 reactions and 21 genes.
The model file names no subsystems; reactions are grouped by the subsystem or pathway that their identifiers have in BiGG, VMH, KEGG or MetaCyc, so a group may be only a fragment of its pathway.

1. L-Tyrosine:2-oxoglutarate aminotransferase, EC 2.6.1.1, 2.6.1.5, 2.6.1.57
   2-Oxoglutarate + L-Tyrosine <=> L-Glutamate + p-hydroxyphenylpyruvate  (cytosol_0)
   Genes: Si006490m or Si017250m or Si017156m or Si022176m or Si001361m

2. 4 Hydroxyphenylpyruvate oxygen oxidoreductase hydroxylating decarboxylating, EC 1.13.11.27
   O2 + p-hydroxyphenylpyruvate => CO2 + Homogentisate  (cytosol_0)
   Genes: Si017217m or Si017353m

3. L-Tyrosine:2-oxoglutarate aminotransferase, EC 2.6.1.1, 2.6.1.5, 2.6.1.57
   2-Oxoglutarate + L-Tyrosine <=> L-Glutamate + p-hydroxyphenylpyruvate  (stroma_0)
   Genes: Si006490m or Si017250m or Si017156m or Si022176m or Si001361m or Si016835m or Si006518m or Si017309m

4. 4 Hydroxyphenylpyruvate oxygen oxidoreductase hydroxylating decarboxylating d0, EC 1.13.11.27
   O2 + p-hydroxyphenylpyruvate => CO2 + Homogentisate  (stroma_0)
   Genes: Si017217m or Si017353m

5. all-trans-nonaprenyl-diphosphate:homogentisate nonaprenyltransferase(decarboxylating), EC 2.5.1.-, 2.5.1.117
   Homogentisate + Solanesyl diphosphate => CO2 + PPi + 2-Methyl-6-solanyl-1,4-benzoquinol  (stroma_0)
   Genes: Si032850m

6. L-Tyrosine:2-oxoglutarate aminotransferase, EC 2.6.1.1, 2.6.1.5, 2.6.1.57
   2-Oxoglutarate + L-Tyrosine <=> L-Glutamate + p-hydroxyphenylpyruvate  (mitochondria_0)
   Genes: Si006490m or Si017250m or Si017156m or Si022176m or Si001361m

7. L-Tyrosine:2-oxoglutarate aminotransferase, EC 2.6.1.1, 2.6.1.5, 2.6.1.57
   2-Oxoglutarate + L-Tyrosine <=> L-Glutamate + p-hydroxyphenylpyruvate  (peroxisome_0)
   Genes: Si006490m or Si017250m or Si017156m or Si022176m or Si001361m

8. Chorismate hydroxymutase, EC 5.4.4.2, 5.4.99.6
   Chorismate <=> Isochorismate  (stroma_0)
   Genes: unknown gene

9. 2 succinyl 5 enolpyruvyl 6 hydroxy 3 cyclohexene 1 carboxylate synthase d0, EC 2.2.1.9
   2-Oxoglutarate + H+ + Isochorismate => CO2 + 2-Succinyl-5-enolpyruvyl-6-hydroxy-3-cyclohexene-1-carboxylate  (stroma_0)
   Genes: unknown gene

10. 2-succinyl-6-hydroxy-2,4-cyclohexadiene-1-carboxylate synthase, EC 4.2.99.20
   2-Succinyl-5-enolpyruvyl-6-hydroxy-3-cyclohexene-1-carboxylate => Pyruvate + SHCHC  (stroma_0)
   Genes: unknown gene

11. 1R 6R 6 hydroxy 2 succinylcyclohexa 2 4 diene 1 carboxylate hydrolyase 2 succinylbenzoate forming d0, EC 4.2.1.113
   SHCHC => H2O + Succinylbenzoate  (stroma_0)
   Genes: unknown gene

12. trans-cinnamate,NADPH:oxygen oxidoreductase (4-hydroxylating), EC 1.14.13.11
   NADPH + O2 + H+ + (E)-Cinnamate => H2O + NADP + 4-Coumarate  (cytosol_0)
   Genes: Si022114m or Si001126m

13. 4-Coumarate:CoA ligase (AMP-forming), EC 6.2.1.12
   ATP + CoA + 4-Coumarate => PPi + AMP + H+ + 4-Coumaroyl-CoA  (cytosol_0)
   Genes: Si013489m or Si013531m or Si016817m or Si016767m or Si006172m

14. R08767
   H2O + NAD + CoA + 4-Coumaroyl-CoA <=> NADH + Acetyl-CoA + 4-Hydroxybenzoyl-CoA  (cytosol_0)
   Genes: unknown gene

15. 4-Hydroxybenzoyl-CoA hydrolase, EC 3.1.2.23
   H2O + 4-Hydroxybenzoyl-CoA => CoA + 2 H+ + 4-Hydroxybenzoate  (cytosol_0)
   Genes: unknown gene

16. trans-cinnamate,NADPH:oxygen oxidoreductase (4-hydroxylating), EC 1.14.13.11
   NADPH + O2 + H+ + (E)-Cinnamate => H2O + NADP + 4-Coumarate  (endoplasmic_Reticulum_0)
   Genes: Si022114m or Si001126m

17. 4 2 carboxyphenyl 4 oxobutanoyl CoA dehydratase cyclizing d0, EC 4.1.3.36
   H+ + Succinylbenzoyl-CoA => H2O + 1,4-Dihydroxy-2-naphthoyl-CoA  (stroma_0)
   Genes: Si002133m

18. 1 4 dihydroxy 2 naphthoyl CoA hydrolase d0, EC 3.1.2.28
   H2O + 1,4-Dihydroxy-2-naphthoyl-CoA => CoA + H+ + 1-4-Dihydroxy-2-naphthoate  (stroma_0)
   Genes: Si023443m

19. 4 2 carboxyphenyl 4 oxobutanoyl CoA dehydratase cyclizing x0, EC 4.1.3.36
   H+ + Succinylbenzoyl-CoA => H2O + 1,4-Dihydroxy-2-naphthoyl-CoA  (peroxisome_0)
   Genes: Si002133m

20. 1 4 dihydroxy 2 naphthoyl CoA hydrolase x0, EC 3.1.2.28
   H2O + 1,4-Dihydroxy-2-naphthoyl-CoA => CoA + H+ + 1-4-Dihydroxy-2-naphthoate  (peroxisome_0)
   Genes: Si023443m

21. solanesyl-diphosphate:4-hydroxybenzoate nonaprenyltransferase, EC 2.5.1.39
   4-Hydroxybenzoate + Solanesyl diphosphate => PPi + H+ + Nonaprenyl-4-hydroxybenzoate  (mitochondria_0)
   Genes: Si017380m